One subsystem of Path2Models BMID000000142194, a genome-scale metabolic model of Methylophaga sp. (strain JAM1): 18 reactions and 16 genes.
The model assigns no subsystems; reactions are grouped by the KEGG pathway of their KEGG reaction, so a group may be only a fragment of its pathway. Arrows are two-way because the pipeline did not curate directions.

1. D-glycero-beta-D-manno-heptose-7-phosphate aldose-ketose-isomerase, EC 5.3.1.28
   sedoheptulose 7-phosphate(2-) <-> D-glycero-beta-D-manno-heptose 7-phosphate  (intracellular)
   Genes: Q7A_2464
   KEGG R05645

2. ATP:D-glycero-beta-D-manno-heptose 7-phosphate 1-phosphotransferase, EC 2.7.1.167
   H(+) + D-glycero-beta-D-manno-heptose 1,7-bisphosphate + ADP <-> D-glycero-beta-D-manno-heptose 7-phosphate + ATP  (intracellular)
   Genes: Q7A_2476
   KEGG R05646

3. D-glycero-beta-D-manno-heptose 1,7-bisphosphate 7-phosphohydrolase, EC 3.1.3.82
   D-glycero-beta-D-manno-heptose 1,7-bisphosphate + H2O <-> D-glycero-beta-D-manno-heptose 1-phosphate + phosphate  (intracellular)
   Genes: Q7A_609
   KEGG R05647

4. ATP:D-glycero-beta-D-manno-heptose 1-phosphate adenylyltransferase, EC 2.7.7.70
   H(+) + D-glycero-beta-D-manno-heptose 1-phosphate + ATP <-> diphosphate(3-) + ADP-D-glycero-D-manno-heptose(2-)  (intracellular)
   Genes: Q7A_2476
   KEGG R05644

5. CTP:3-deoxy-D-manno-octulosonate cytidylyltransferase, EC 2.7.7.38
   H(+) + diphosphate(3-) + CMP-3-deoxy-D-manno-octulosonate <-> CTP(3-) + 3-deoxy-D-manno-octulosonate  (intracellular)
   Genes: Q7A_1102 or Q7A_2977
   KEGG R03351

6. 3-Deoxy-D-manno-octulosonate-8-phosphate 8-phosphohydrolase, EC 3.1.3.45
   phosphate + 3-deoxy-D-manno-octulosonate <-> 8-phosphonato-3-deoxy-D-manno-oct-2-ulosonate(3-) + H2O  (intracellular)
   Genes: Q7A_787
   KEGG R03350

7. phosphoenolpyruvate:D-arabinose-5-phosphate C-(1-carboxyvinyl)transferase (phosphate-hydrolysing, 2-carboxy-2-oxoethyl-forming), EC 2.5.1.55, 4.1.2.16
   D-arabinose 5-phosphate + H2O + phosphoenolpyruvate <-> 8-phosphonato-3-deoxy-D-manno-oct-2-ulosonate(3-) + phosphate  (intracellular)
   Genes: Q7A_1521
   KEGG R03254

8. R05146, EC 2.3.1.-
   (KDO)2-(lauroyl)-lipid IVA + holo-[acyl-carrier protein] <-> a dodecanoyl-[acp] + (KDO)2-lipid IVA  (intracellular)
   Genes: Q7A_2432 or Q7A_750
   KEGG R05146

9. CMP-3-deoxy-D-manno-oct-2-ulosonate:(KDO)-lipid IVA 3-deoxy-D-manno-oct-2-ulosonate transferase, EC 2.4.99.13
   H(+) + CMP + (KDO)2-lipid IVA <-> (KDO)-lipid IVA + CMP-3-deoxy-D-manno-octulosonate  (intracellular)
   Genes: Q7A_749
   KEGG R05074, R06285

10. CMP-3-deoxy-D-manno-oct-2-ulosonate:lipid IVA 3-deoxy-D-manno-oct-2-ulosonate transferase, EC 2.4.99.12
   H(+) + (KDO)-lipid IVA + CMP <-> lipid IVA(4-) + CMP-3-deoxy-D-manno-octulosonate  (intracellular)
   Genes: Q7A_749
   KEGG R04658

11. ATP:2,3,2',3'-tetrakis(3-hydroxytetradecanoyl)-D-glucosaminyl-beta-D-1,6-glucosaminyl-alpha-phosphate 4-O'-phosphotransferase, EC 2.7.1.130
   H(+) + lipid IVA(4-) + ADP <-> lipid A disaccharide + ATP  (intracellular)
   Genes: Q7A_2975
   KEGG R04657

12. UDP-2,3-bis(3-hydroxytetradecanoyl)glucosamine:2,3-bis-(3-hydroxytetradecanoyl)-alpha-D-glucosaminyl-1-phosphate 2,3-bis(3-hydroxytetradecanoyl)-glucosaminyltransferase, EC 2.4.1.182
   H(+) + lipid A disaccharide + UDP <-> UDP-2,3-bis(3-hydroxytetradecanoyl)-D-glucosamine(2-) + lipid X(2-)  (intracellular)
   Genes: Q7A_2273
   KEGG R04606

13. UDP-2,3-bis[(3R)-3-hydroxymyristoyl]-alpha-D-glucosamine 2,3-bis[(3R)-3-hydroxymyristoyl]-beta-D-glucosaminyl 1-phosphate phosphohydrolase, EC 3.6.1.54
   2 H(+) + lipid X(2-) + UMP(2-) <-> UDP-2,3-bis(3-hydroxytetradecanoyl)-D-glucosamine(2-) + H2O  (intracellular)
   Genes: Q7A_1062
   KEGG R04549

14. (3R)-3-hydroxymyristoyl-[acyl-carrier protein]:UDP-3-O-[(3R)-3-hydroxymyristoyl]-alpha-D-glucosamine N-acetyltransferase, EC 2.3.1.191
   UDP-2,3-bis(3-hydroxytetradecanoyl)-D-glucosamine(2-) + holo-[acyl-carrier protein] <-> (3R)-3-Hydroxytetradecanoyl-[acyl-carrier protein] + UDP-3-O-[(3R)-3-hydroxytetradecanoyl]-D-glucosamine(1-)  (intracellular)
   Genes: Q7A_1138
   KEGG R04550

15. (R)-3-Hydroxytetradecanoly-[acyl-carrier-protein]:UDP-N-acetyl-glucosamine 3-O-(3-hydroxytetradecanoyl)transferase, EC 2.3.1.129
   UDP-3-O-[(3R)-3-hydroxytetradecanoyl]-N-acetyl-alpha-D-glucosamine + holo-[acyl-carrier protein] <-> (3R)-3-Hydroxytetradecanoyl-[acyl-carrier protein] + UDP-N-acetyl-alpha-D-glucosamine(2-)  (intracellular)
   Genes: Q7A_1140
   KEGG R04567

16. UDP-3-O-[(3R)-3-hydroxymyristoyl]-N-acetylglucosamine amidohydrolase, EC 3.5.1.108
   H2O + UDP-3-O-[(3R)-3-hydroxytetradecanoyl]-N-acetyl-alpha-D-glucosamine <-> UDP-3-O-[(3R)-3-hydroxytetradecanoyl]-D-glucosamine(1-) + acetate  (intracellular)
   Genes: Q7A_1023
   KEGG R04587

17. D-glycero-alpha-D-manno-heptose 1,7-bisphosphate 7-phosphohydrolase, EC 3.1.3.83
   H2O + D-glycero-alpha-D-manno-heptose 1,7-bisphosphate <-> D-glycero-alpha-D-manno-heptose 1-phosphate + phosphate  (intracellular)
   Genes: Q7A_609
   KEGG R09771

18. D-glycero-alpha-D-manno-heptose 7-phosphate aldose-ketose-isomerase, EC 5.3.1.28
   sedoheptulose 7-phosphate(2-) <-> D-glycero-alpha-D-manno-heptose 7-phosphate  (intracellular)
   Genes: Q7A_2464
   KEGG R09769

Genes: Q7A_1102, Q7A_2977, Q7A_787, Q7A_2975, Q7A_2273, Q7A_2464, Q7A_609, Q7A_2476, Q7A_2432, Q7A_750, Q7A_749, Q7A_1062, Q7A_1521, Q7A_1138, Q7A_1023, Q7A_1140

Subsystem: Lipopolysaccharide biosynthesis